One subsystem of AGORA2 Streptococcus agalactiae GB00975, a genome-scale metabolic model of Streptococcus agalactiae GB00975, version 2.01: 7 reactions and 1 gene.

1. Ferrochelatase, Cytosol
   Fe2+ + Protoporphyrin => 2 H+ + Protoheme  (cytosol)

2. glutamate-1-semialdehyde aminotransferase, EC 5.4.3.8
   L-Glutamate 1-semialdehyde <=> 5-Amino-4-oxopentanoate  (cytosol)

3. Porphobilinogen Synthase, EC 4.2.1.24
   2 5-Amino-4-oxopentanoate => 2 H2O + H+ + Porphobilinogen  (cytosol)

4. Hydroxymethylbilane Synthase, EC 2.5.1.61, 4.3.1.8
   H2O + 4 Porphobilinogen => Hydroxymethylbilane + 4 Ammonium  (cytosol)

5. Uroporphyrinogen-Iii Synthase, EC 4.2.1.75
   Hydroxymethylbilane => H2O + Uroporphyrinogen III  (cytosol)

6. Uroporphyrinogen Decarboxylase (Uroporphyrinogen Iii), EC 4.1.1.37
   4 H+ + Uroporphyrinogen III => 4 CO2 + Coproporphyrinogen III  (cytosol)

7. Coproporphyrinogen Oxidase (O2 Required), EC 1.3.3.3
   Coproporphyrinogen III + 2 H+ + O2 => 2 CO2 + 2 H2O + Protoporphyrinogen IX  (cytosol)
   Genes: SAG0374_RS118880

Subsystem: Heme synthesis